Pathway: Pentose and glucuronate interconversions - Staphylococcus aureus subsp. aureus MSSA476 (MSSA)
KEGG pathway sas00040
Organism: Staphylococcus aureus subsp. aureus MSSA476 (MSSA) (Prokaryotes > Bacteria > Bacilli > Staphylococcus)
The steps and any description are KEGG's general ones. This genome's genes are matched to them by orthology.
Class: Metabolism > Carbohydrate metabolism

Reactions:
Xylitol <=> D-Xylulose. Xylitol + NAD+ <=> D-Xylulose + NADH + H+ (R01896, EC 1.1.1.14). Catalysed by L-iditol 2-dehydrogenase: SAS0224, SAS0226.
D-Glucose 1-phosphate => UDP-glucose. UTP + D-Glucose 1-phosphate <=> Diphosphate + UDP-glucose (R00289, EC 2.7.7.9). Catalysed by UTP--glucose-1-phosphate uridylyltransferase: SAS2386.
D-Ribulose 5-phosphate <=> D-Xylulose 5-phosphate (R01529, EC 5.1.3.1). Catalysed by ribulose-phosphate 3-epimerase: SAS1156.
D-Ribitol 5-phosphate <=> D-Ribulose 5-phosphate. D-Ribitol 5-phosphate + NADP+ <=> D-Ribulose 5-phosphate + NADPH + H+ (R01525, EC 1.1.1.405). Catalysed by ribitol-5-phosphate 2-dehydrogenase (NADP+): SAS0228, SAS0233.
D-Ribulose <=> D-Ribulose 5-phosphate. ATP + D-Ribulose <=> ADP + D-Ribulose 5-phosphate (R01526, EC 2.7.1.16). Catalysed by L-ribulokinase: SAS0510.
L-Ribulose <=> L-Ribulose 5-phosphate. ATP + L-Ribulose <=> ADP + L-Ribulose 5-phosphate (R02439, EC 2.7.1.16). Catalysed by L-ribulokinase: SAS0510.
D-Ribitol 5-phosphate <=> CDP-ribitol. CTP + D-Ribitol 5-phosphate <=> Diphosphate + CDP-ribitol (R02921, EC 2.7.7.40). Catalysed by D-ribitol-5-phosphate cytidylyltransferase: SAS0227, SAS0232.

Compounds on the reference map, across all species:
Pyruvate; 2-Oxoglutarate; UDP-glucose; D-Glucose 1-phosphate; Glycerone phosphate; Glycerol; UDP-glucuronate; D-Xylose; D-Glucuronate; D-Ribulose 5-phosphate; 2-Dehydro-3-deoxy-D-gluconate; D-Arabinose; D-Xylulose 5-phosphate; L-Arabinose; Glycolaldehyde; D-Ribulose; D-Xylulose; L-Xylulose; D-Galacturonate; Xylitol; 2,5-Dioxopentanoate; Pectate; Ribitol; D-Lyxose; D-Xylonate; L-Ribulose; D-Mannonate; L-Arabitol; D-Tagaturonate; 3-Dehydro-L-gulonate; Pectin; CDP-ribitol; L-Gulonate; D-Altronate; D-Fructuronate; D-Ribitol 5-phosphate; L-Ribulose 5-phosphate; L-Lyxose; D-Arabitol; D-Xylonolactone; Digalacturonate; L-Glyceraldehyde; D-Xylono-1,4-lactone; beta-D-Glucuronoside; L-Xylulose 5-phosphate; 2-Dehydro-3-deoxy-D-xylonate; 5-Dehydro-4-deoxy-D-glucuronate; (4S)-4,6-Dihydroxy-2,5-dioxohexanoate; (4R,5S)-4,5,6-Trihydroxy-2,3-dioxohexanoate; D-Glucuronate 1-phosphate; L-Xylonate; L-Lyxonate; 4-(4-Deoxy-alpha-D-gluc-4-enuronosyl)-D-galacturonate; L-Xylulose 1-phosphate; 3-Dehydro-L-gulonate 6-phosphate; L-Galactonate; 2-Dehydro-3-deoxy-L-galactonate; D-Ribulose 1-phosphate; 4-Deoxy-L-threo-hex-4-enopyranuronate

Related pathways:
Glycolysis / Gluconeogenesis; Citrate cycle (TCA cycle); Pentose phosphate pathway; Galactose metabolism; Ascorbate and aldarate metabolism; Starch and sucrose metabolism; Amino sugar and nucleotide sugar metabolism; Glycerolipid metabolism; Inositol phosphate metabolism; Riboflavin metabolism
